One subsystem of SRR9275516.asm1 (Gibbons-Lab/2021_microbiome_course_data), a genome-scale metabolic model of an organism or community that the file does not name: 3 reactions and 2 genes.
The model file names no subsystems; reactions are grouped by the subsystem or pathway that their identifiers have in BiGG, VMH, KEGG or MetaCyc, so a group may be only a fragment of its pathway.

1. Galactose-6-phosphate isomerase
   D-Galactose 6-phosphate <=> D-Tagatose 6-phosphate  (cytosol)

2. Galactose 1 phosphate uridylyltransferase, EC 2.7.7.10, 2.7.7.64
   Alpha-D-Galactose 1-phosphate + H+ + UTP <=> Diphosphate + UDPgalactose  (cytosol)
   Genes: k141_9_42

3. Raffinose galactohydrolase, EC 3.2.1.22
   H2O + Raffinose => D-Galactose + Sucrose  (cytosol)
   Genes: k141_20_47

Subsystem: Galactose metabolism